AGORA2 Pseudomonas aeruginosa XMG: Glyoxylate and dicarboxylate metabolism
Organism: Pseudomonas aeruginosa XMG
18 reactions and 51 genes.
Reactions are grouped by the subsystem they have in other AGORA2 strains.

1. N,N-Dimethylformamide amidohydrolase
   DMF|N,N-Dimethylmethanamide|N,N-Dimethylformamide + H2O <=> Dimethylamine + Formate  (cytoplasm)
   Genes: W9W_RS0106275

2. Formate Dehydrogenase, EC 1.2.1.2
   Formate + NAD+ => CO2 + NADH  (cytoplasm)
   Genes: W9W_RS0107185 or W9W_RS0107175 or W9W_RS0107170 or W9W_RS0107180 or W9W_RS0101040 or W9W_RS0101045

3. formamidase, EC 3.5.1.49
   Formamide + H2O => Formate + Ammonium  (cytoplasm)

4. Glycoaldehyde:CO2 ligase, EC 4.1.1.40
   CO2 + glycolaldehyde => H+ + 3-hydroxypyruvate  (cytoplasm)
   Genes: W9W_RS0130535 or WP_003084072.1 or W9W_RS0121875

5. hydroxypyruvate isomerase, EC 5.3.1.22
   3-hydroxypyruvate <=> 2-Hydroxy-3-oxopropanoate  (cytoplasm)
   Genes: WP_003087181.1 or W9W_RS0105735 or W9W_RS0123435

6. tartronate semialdehyde reductase irreversible
   2-Hydroxy-3-oxopropanoate + H+ + NADH => D-glycerate + NAD+  (cytoplasm)
   Genes: W9W_RS0114280 or WP_003087180.1 or W9W_RS0108715 or W9W_RS0123430 or WP_017001736.1 or W9W_RS0114280 or WP_003087180.1 or W9W_RS0108715 or WP_017001736.1 or W9W_RS0123430

7. Glycerate Kinase, EC 2.7.1.165, 2.7.1.31
   ATP + D-glycerate => D-Glycerate 2-phosphate + ADP + H+  (cytoplasm)
   Genes: W9W_RS0125480

8. tartronate semialdehyde reductase, NADP, EC 1.1.1.60
   2-Hydroxy-3-oxopropanoate + H+ + NADPH <=> D-glycerate + NADP+  (cytoplasm)
   Genes: W9W_RS0108715 or W9W_RS0123430 or WP_017001736.1 or W9W_RS0114280 or WP_003087180.1 or WP_003087180.1 or W9W_RS0114280 or WP_017001736.1 or W9W_RS0123430 or W9W_RS0108715

9. Glyoxylate synthase, reversible, EC 2.3.3.9
   CoA + H+ + L-malate <=> Acetyl-CoA + glyoxylate + H2O  (cytoplasm)
   Genes: 1169413.3.1193_45.peg

10. glyoxalate carboligase, EC 4.1.1.47
   2 glyoxylate + H+ => 2-Hydroxy-3-oxopropanoate + CO2  (cytoplasm)
   Genes: W9W_RS0123440 or WP_003087182.1

11. Glyoxylate Oxidase
   glyoxylate + H2O + NAD+ => 2 H+ + NADH + oxalate(2-)  (cytoplasm)
   Genes: WP_003159318.1 or W9W_RS0109270 or WP_003089420.1 or WP_017001777.1 or WP_009876197.1 or W9W_RS0106675 or WP_003107137.1 or WP_003083788.1 or WP_003144022.1 or WP_003160203.1 or WP_017001524.1 or WP_003112672.1 or W9W_RS0105360 or WP_003086325.1 or W9W_RS0111760 or WP_017001843.1 or WP_017002141.1 or WP_003098285.1 or W9W_RS0108535

12. Glycolate dehydrogenase (NAD), EC 1.1.1.26
   glyoxylate + H+ + NADH => glycolate + NAD+  (cytoplasm)
   Genes: (W9W_RS0128640 and W9W_RS0128640) or W9W_RS0128640 or WP_017001466.1 or W9W_RS0104035

13. Glycolate oxidase, EC 1.1.3.15
   glycolate + O2 => glyoxylate + Hydrogen peroxide  (cytoplasm)
   Genes: W9W_RS0111545 and unknown gene

14. Glycolate Dehydrogenase (NADP), EC 1.1.1.79
   glyoxylate + H+ + NADPH => glycolate + NADP+  (cytoplasm)
   Genes: W9W_RS0128640 and W9W_RS0128640

15. Glycolate oxidase, EC 1.1.3.15
   glycolate + Ubiquinone-8 => glyoxylate + Ubiquinol-8  (cytoplasm)
   Genes: W9W_RS0111545 and W9W_RS0111550 and W9W_RS0111555

16. Glycolate oxidase, EC 1.1.3.15
   glycolate + Menaquinone 8 => glyoxylate + Menaquinol 8  (cytoplasm)
   Genes: W9W_RS0111555 and W9W_RS0111550 and W9W_RS0111545

17. Glycolate oxidase, EC 1.1.3.15
   2-Demethylmenaquinone 8 + glycolate => 2-Demethylmenaquinol 8 + glyoxylate  (cytoplasm)
   Genes: W9W_RS0111555 and W9W_RS0111545 and W9W_RS0111550

18. Phosphoglycolate Phosphatase, EC 3.1.3.18
   2-phosphonatoglycolate(3-) + H2O => glycolate + phosphate  (cytoplasm)
   Genes: WP_003111503.1 or W9W_RS0118220 or WP_003099532.1 or W9W_RS0123505